A KEGG organism pathway
Organism: Burkholderia mallei 2002734299 (Prokaryotes > Bacteria > Betaproteobacteria > Burkholderia) (part 3 of 3)
Derived from the reference map by orthology, which does not show that the pathway is active here.

Further reactions
  Phosphatidyl-N-methylethanolamine <=> Phosphatidyl-N-dimethylethanolamine. S-Adenosyl-L-methionine + Phosphatidyl-N-methylethanolamine <=> S-Adenosyl-L-homocysteine + Phosphatidyl-N-dimethylethanolamine (R03424, EC 2.1.1.71). Catalysed by phosphatidylethanolamine/phosphatidyl-N-methylethanolamine N-methyltransferase: BM45_2370.
  Phosphatidyl-N-dimethylethanolamine <=> Phosphatidylcholine. S-Adenosyl-L-methionine + Phosphatidyl-N-dimethylethanolamine <=> S-Adenosyl-L-homocysteine + Phosphatidylcholine (R01320, EC 2.1.1.71). Catalysed by phosphatidylethanolamine/phosphatidyl-N-methylethanolamine N-methyltransferase: BM45_2370.
  ADP <=> ATP. ATP + NDP <=> ADP + Nucleoside triphosphate (R00331, EC 2.7.4.6). Catalysed by nucleoside-diphosphate kinase: BM45_1551.
  L-Glutamate 5-semialdehyde <=> L-Glutamyl 5-phosphate. L-Glutamate 5-semialdehyde + Orthophosphate + NADP+ <=> L-Glutamyl 5-phosphate + NADPH + H+ (R03313, EC 1.2.1.41). Catalysed by glutamate-5-semialdehyde dehydrogenase: proA (BM45_2610).
  N-Acetyl-L-glutamate 5-semialdehyde <=> N-Acetyl-L-glutamate 5-phosphate. N-Acetyl-L-glutamate 5-semialdehyde + Orthophosphate + NADP+ <=> N-Acetyl-L-glutamate 5-phosphate + NADPH + H+ (R03443, EC 1.2.1.38). Catalysed by N-acetyl-gamma-glutamyl-phosphate reductase: argC (BM45_187).
  S-Adenosylmethioninamine + Putrescine <=> Spermidine. S-Adenosylmethioninamine + Putrescine <=> 5'-Methylthioadenosine + Spermidine (R01920, EC 2.5.1.16). Catalysed by spermidine synthase: BM45_2633.
  sn-Glycerol 3-phosphate <=> Glycerone phosphate. sn-Glycerol 3-phosphate + NAD+ <=> Glycerone phosphate + NADH + H+ (R00842, EC 1.1.1.94). Catalysed by glycerol-3-phosphate dehydrogenase (NAD(P)+): BM45_2792.
  sn-Glycerol 3-phosphate <=> Glycerone phosphate. sn-Glycerol 3-phosphate + NADP+ <=> Glycerone phosphate + NADPH + H+ (R00844, EC 1.1.1.94). Catalysed by glycerol-3-phosphate dehydrogenase (NAD(P)+): BM45_2792.
  sn-Glycerol 3-phosphate <=> Glycerone phosphate. sn-Glycerol 3-phosphate + FAD <=> Glycerone phosphate + FADH2 (R00848, EC 1.1.5.3). Catalysed by glycerol-3-phosphate dehydrogenase: BM45_562.
  sn-Glycerol 3-phosphate <=> 1-Acyl-sn-glycerol 3-phosphate. Acyl phosphate + sn-Glycerol 3-phosphate <=> 1-Acyl-sn-glycerol 3-phosphate + Orthophosphate (R12241, EC 2.3.1.275). Catalysed by acyl phosphate:glycerol-3-phosphate acyltransferase: plsY (BM45_689).
  D-Ribulose 5-phosphate <=> D-Xylulose 5-phosphate (R01529, EC 5.1.3.1). Catalysed by ribulose-phosphate 3-epimerase: rpe (BM45_4853).
  2-Polyprenyl-6-methoxyphenol <=> 2-Polyprenyl-6-methoxy-1,4-benzoquinone. 2-Polyprenyl-6-methoxyphenol + Oxygen <=> 2-Polyprenyl-6-methoxy-1,4-benzoquinone + H2O (R08773, EC 1.14.13.-). Catalysed by 2-octaprenyl-6-methoxyphenol hydroxylase: BM45_2527.
  2-Polyprenyl-6-methoxy-1,4-benzoquinone <=> 2-Polyprenyl-3-methyl-6-methoxy-1,4-benzoquinone. 2-Polyprenyl-6-methoxy-1,4-benzoquinone + S-Adenosyl-L-methionine <=> 2-Polyprenyl-3-methyl-6-methoxy-1,4-benzoquinone + S-Adenosyl-L-homocysteine (R08774). Catalysed by demethylmenaquinone methyltransferase / 2-methoxy-6-polyprenyl-1,4-benzoquinol methylase: BM45_511.
  2-Polyprenyl-3-methyl-6-methoxy-1,4-benzoquinone <=> 2-Polyprenyl-3-methyl-5-hydroxy-6-methoxy-1,4-benzoquinone. 2-Polyprenyl-3-methyl-6-methoxy-1,4-benzoquinone + Reduced acceptor + Oxygen <=> 2-Polyprenyl-3-methyl-5-hydroxy-6-methoxy-1,4-benzoquinone + Acceptor + H2O (R08775, EC 1.14.13.-). Catalysed by 3-demethoxyubiquinol 3-hydroxylase: BM45_2723.
  D-Fructose 1,6-bisphosphate <=> Glycerone phosphate + D-Glyceraldehyde 3-phosphate (R01068, EC 4.1.2.13). Catalysed by fructose-bisphosphate aldolase, class II: fba (BM45_614).
  D-Glyceraldehyde 3-phosphate <=> Glycerone phosphate (R01015, EC 5.3.1.1). Catalysed by triosephosphate isomerase (TIM): tpiA (BM45_2167).
  D-Glyceraldehyde 3-phosphate <=> 3-Phospho-D-glyceroyl phosphate. D-Glyceraldehyde 3-phosphate + Orthophosphate + NAD+ <=> 3-Phospho-D-glyceroyl phosphate + NADH + H+ (R01061, EC 1.2.1.12). Catalysed by glyceraldehyde 3-phosphate dehydrogenase (phosphorylating): gap (BM45_2631).
  D-Glyceraldehyde 3-phosphate + D-Fructose 6-phosphate <=> D-Erythrose 4-phosphate + D-Xylulose 5-phosphate. D-Fructose 6-phosphate + D-Glyceraldehyde 3-phosphate <=> D-Erythrose 4-phosphate + D-Xylulose 5-phosphate (R01067, EC 2.2.1.1). Catalysed by transketolase: BM45_1294, BM45_1295, tkt (BM45_2632).
  D-Glyceraldehyde 3-phosphate + Sedoheptulose 7-phosphate <=> D-Xylulose 5-phosphate + D-Ribose 5-phosphate. Sedoheptulose 7-phosphate + D-Glyceraldehyde 3-phosphate <=> D-Ribose 5-phosphate + D-Xylulose 5-phosphate (R01641, EC 2.2.1.1). Catalysed by transketolase: BM45_1294, BM45_1295, tkt.
  D-Ribose 5-phosphate <=> 5-Phospho-alpha-D-ribose 1-diphosphate. ATP + D-Ribose 5-phosphate <=> AMP + 5-Phospho-alpha-D-ribose 1-diphosphate (R01049, EC 2.7.6.1). Catalysed by ribose-phosphate pyrophosphokinase: prs (BM45_2871).
  D-Ribose 5-phosphate <=> D-Ribulose 5-phosphate (R01056, EC 5.3.1.6). Catalysed by ribose 5-phosphate isomerase A: rpiA (BM45_1635); ribose 5-phosphate isomerase B: rpiB (BM45_4702).
  D-Glyceraldehyde 3-phosphate + Sedoheptulose 7-phosphate <=> D-Erythrose 4-phosphate + D-Fructose 6-phosphate. Sedoheptulose 7-phosphate + D-Glyceraldehyde 3-phosphate <=> D-Erythrose 4-phosphate + D-Fructose 6-phosphate (R08575, EC 2.2.1.2). Catalysed by transaldolase: tal (BM45_2266).
  D-Fructose 6-phosphate <=> D-Fructose 1,6-bisphosphate. D-Fructose 1,6-bisphosphate + H2O <=> D-Fructose 6-phosphate + Orthophosphate (R00762, EC 3.1.3.11). Catalysed by fructose-1,6-bisphosphatase I: BM45_2392.
  L-2-Aminoadipate <=> 2-Oxoadipate. L-2-Aminoadipate + 2-Oxoglutarate <=> 2-Oxoadipate + L-Glutamate (R01939, EC 2.6.1.39). Catalysed by 2-aminoadipate transaminase: BM45_2277, BM45_3204.
  2-Oxoadipate <=> Glutaryl-CoA. 2-Oxoadipate + CoA + NAD+ <=> Glutaryl-CoA + CO2 + NADH + H+ (R01933, EC 1.2.1.-). Catalysed by dihydrolipoyl dehydrogenase: lpdA; 2-oxoglutarate dehydrogenase E2 component (dihydrolipoamide succinyltransferase): sucB.
  Glutaryl-CoA <=> Crotonoyl-CoA. Glutaryl-CoA + Electron-transferring flavoprotein <=> Crotonoyl-CoA + Reduced electron-transferring flavoprotein + CO2 (R02488, EC 1.3.8.6). Catalysed by glutaryl-CoA dehydrogenase: BM45_848.
  Indole <=> L-Tryptophan. L-Serine + Indole <=> L-Tryptophan + H2O (R00674, EC 4.2.1.20). Catalysed by tryptophan synthase alpha chain: trpA; tryptophan synthase beta chain: trpB.
  Urea <=> Urea-1-carboxylate. ATP + Urea + HCO3- <=> ADP + Orthophosphate + Urea-1-carboxylate (R00774, EC 6.3.4.6). Catalysed by urea/guanidine carboxylase: BM45_4636.
  L-Arginine <=> L-Citrulline. L-Arginine + H2O <=> L-Citrulline + Ammonia (R00552, EC 3.5.3.6). Catalysed by arginine deiminase: arcA (BM45_1730).
  L-Arginine <=> Agmatine. L-Arginine <=> Agmatine + CO2 (R00566, EC 4.1.1.19). Catalysed by arginine decarboxylase: BM45_1125.
  Isocitrate <=> Oxalosuccinate. Isocitrate + NADP+ <=> Oxalosuccinate + NADPH + H+ (R01899, EC 1.1.1.42). Catalysed by isocitrate dehydrogenase: icd (BM45_2412).
  Oxalosuccinate <=> 2-Oxoglutarate. Oxalosuccinate <=> 2-Oxoglutarate + CO2 (R00268, EC 1.1.1.42). Catalysed by isocitrate dehydrogenase: icd.
  (S)-Malate <=> Fumarate. (S)-Malate <=> Fumarate + H2O (R01082, EC 4.2.1.2). Catalysed by fumarate hydratase, class I: BM45_4720; fumarate hydratase, class II: fumC (BM45_2301).
  D-Glucose 1-phosphate <=> alpha-D-Glucose 6-phosphate (R00959, EC 5.4.2.2). Catalysed by phosphomannomutase / phosphoglucomutase: BM45_729.
  alpha-D-Glucose 6-phosphate <=> beta-D-Glucose 6-phosphate (R02739, EC 5.3.1.9). Catalysed by glucose-6-phosphate isomerase: BM45_1455.
  beta-D-Glucose 6-phosphate <=> D-Glucono-1,5-lactone 6-phosphate. beta-D-Glucose 6-phosphate + NADP+ <=> D-Glucono-1,5-lactone 6-phosphate + NADPH + H+ (R02736, EC 1.1.1.363, 1.1.1.49). Catalysed by glucose-6-phosphate 1-dehydrogenase: zwf (BM45_785).
  D-Glucono-1,5-lactone 6-phosphate <=> 6-Phospho-D-gluconate. D-Glucono-1,5-lactone 6-phosphate + H2O <=> 6-Phospho-D-gluconate (R02035, EC 3.1.1.31). Catalysed by 6-phosphogluconolactonase: pgl (BM45_784); 6-phosphogluconolactonase: BM45_2252.
  6-Phospho-D-gluconate <=> D-Ribulose 5-phosphate. 6-Phospho-D-gluconate + NADP+ <=> D-Ribulose 5-phosphate + CO2 + NADPH + H+ (R01528, EC 1.1.1.44). Catalysed by 6-phosphogluconate dehydrogenase: gnd (BM45_4127).
  6-Phospho-D-gluconate <=> D-Ribulose 5-phosphate. 6-Phospho-D-gluconate + NAD+ <=> D-Ribulose 5-phosphate + CO2 + NADH + H+ (R10221, EC 1.1.1.343). Catalysed by 6-phosphogluconate dehydrogenase: gnd.
  beta-D-Glucose 6-phosphate <=> D-Glucono-1,5-lactone 6-phosphate. beta-D-Glucose 6-phosphate + NAD+ <=> D-Glucono-1,5-lactone 6-phosphate + NADH + H+ (R10907, EC 1.1.1.363). Catalysed by glucose-6-phosphate 1-dehydrogenase: zwf.
  alpha-D-Glucose 6-phosphate <=> beta-D-Fructose 6-phosphate (R02740, EC 5.3.1.9). Catalysed by glucose-6-phosphate isomerase: BM45_1455.
  alpha-D-Glucose 6-phosphate <=> D-Fructose 6-phosphate (R13199, EC 5.3.1.9). Catalysed by glucose-6-phosphate isomerase: BM45_1455.
  D-Glucose 1-phosphate <=> D-Glucose 6-phosphate (R08639, EC 5.4.2.2). Catalysed by phosphomannomutase / phosphoglucomutase: BM45_729.
  D-Glucose 6-phosphate <=> D-Glucose. ATP + D-Glucose <=> ADP + D-Glucose 6-phosphate (R00299, EC 2.7.1.2). Catalysed by glucokinase: glk (BM45_783).
  D-Glucose <=> D-Glucono-1,5-lactone. D-Glucose + Quinone <=> D-Glucono-1,5-lactone + Hydroquinone (R00305, EC 1.1.5.9). Catalysed by glucose dehydrogenase: BM45_3357.
  D-Glucono-1,5-lactone <=> D-Gluconic acid. D-Glucono-1,5-lactone + H2O <=> D-Gluconic acid (R01519, EC 3.1.1.17). Catalysed by gluconolactonase: BM45_4397.
  D-Gluconic acid <=> 6-Phospho-D-gluconate. ATP + D-Gluconic acid <=> ADP + 6-Phospho-D-gluconate (R01737, EC 2.7.1.12). Catalysed by gluconokinase: BM45_2604.
  D-Glucose 6-phosphate <=> D-Fructose 6-phosphate (R00771, EC 5.3.1.9). Catalysed by glucose-6-phosphate isomerase: BM45_1455.
  1D-myo-Inositol 3-phosphate <=> myo-Inositol. 1D-myo-Inositol 3-phosphate + H2O <=> myo-Inositol + Orthophosphate (R01187, EC 3.1.3.25). Catalysed by myo-inositol-1(or 4)-monophosphatase: BM45_1264.
  myo-Inositol <=> 2,4,6/3,5-Pentahydroxycyclohexanone. myo-Inositol + NAD+ <=> 2,4,6/3,5-Pentahydroxycyclohexanone + NADH + H+ (R01183, EC 1.1.1.18). Catalysed by myo-inositol 2-dehydrogenase / D-chiro-inositol 1-dehydrogenase: BM45_1895, iolG (BM45_1896).
  Starch <=> D-Glucose 1-phosphate. Starch + Orthophosphate <=> Amylose + D-Glucose 1-phosphate (R02111, EC 2.4.1.1). Catalysed by 4-alpha-glucanotransferase: malQ (BM45_1983).
  Starch <=> Maltose + Dextrin. Starch <=> Dextrin + Maltose (R02112, EC 3.2.1.1). Catalysed by maltose alpha-D-glucosyltransferase / alpha-amylase: treS (BM45_1978).
  Maltodextrin <=> Maltose. Maltodextrin + H2O <=> Maltose (R11262, EC 3.2.1.1). Catalysed by maltose alpha-D-glucosyltransferase / alpha-amylase: treS.
  alpha,alpha-Trehalose <=> D-Glucose. alpha,alpha-Trehalose + H2O <=> 2 D-Glucose (R00010, EC 3.2.1.28). Catalysed by alpha,alpha-trehalase: BM45_3708.
  L-Homoserine <=> O-Succinyl-L-homoserine. Succinyl-CoA + L-Homoserine <=> CoA + O-Succinyl-L-homoserine (R01777, EC 2.3.1.46). Catalysed by homoserine O-acetyltransferase/O-succinyltransferase: metX (BM45_385).
  Succinate <=> Succinyl-CoA. ATP + Succinate + CoA <=> ADP + Orthophosphate + Succinyl-CoA (R00405, EC 6.2.1.5). Catalysed by succinyl-CoA synthetase alpha subunit: sucD (BM45_589); succinyl-CoA synthetase beta subunit: sucC (BM45_590).
  Succinate <=> Fumarate. Quinone + Succinate <=> Hydroquinone + Fumarate (R02164, EC 1.3.5.1). Catalysed by succinate dehydrogenase flavoprotein subunit: sdhA (BM45_4097); succinate dehydrogenase iron-sulfur subunit: BM45_4096, BM45_4533; succinate dehydrogenase cytochrome b subunit: sdhC (BM45_4099); succinate dehydrogenase membrane anchor subunit: sdhD (BM45_4098).
  Succinate <=> Succinyl-CoA. Succinyl-CoA + Acetate <=> Acetyl-CoA + Succinate (R10343, EC 2.8.3.18). Catalysed by succinyl-CoA:acetate CoA-transferase: BM45_4756.
  L-Threonine <=> Glycine. L-Threonine <=> Glycine + Acetaldehyde (R00751, EC 4.1.2.48). Catalysed by threonine aldolase: BM45_4684.
  L-Threonine <=> 2-Oxobutanoate. L-Threonine <=> 2-Oxobutanoate + Ammonia (R00996, EC 4.3.1.19). Catalysed by threonine dehydratase: psdht, ilvA, BM45_3535.
  Penicillin <=> 6-Aminopenicillanate. Penicillin + H2O <=> Carboxylate + 6-Aminopenicillanate (R02170, EC 3.5.1.11). Catalysed by penicillin G amidase: BM45_1640, BM45_4641.
  Penicillin <=> Penicilloic acid. Penicillin + H2O <=> Penicilloic acid (R06363, EC 3.5.2.6). Catalysed by beta-lactamase class A: BM45_3324.
  Fe-coproporphyrin III <=> Coproporphyrin III. Fe-coproporphyrin III + 2 H+ <=> Coproporphyrin III + Fe2+ (R11329, EC 4.99.1.9). Catalysed by protoporphyrin/coproporphyrin ferrochelatase: hemH.
  Aminofructose 6-phosphate <=> Iminoerythrose 4-phosphate. Aminofructose 6-phosphate + D-Ribose 5-phosphate <=> Iminoerythrose 4-phosphate + Sedoheptulose 7-phosphate (R06590, EC 2.2.1.1). Catalysed by transketolase: BM45_1294, BM45_1295, tkt.
  AMP <=> ADP. ATP + AMP <=> 2 ADP (R00127, EC 2.7.4.3). Catalysed by adenylate kinase: adk (BM45_2443).
  IMP <=> 1-(5'-Phosphoribosyl)-5-formamido-4-imidazolecarboxamide. IMP + H2O <=> 1-(5'-Phosphoribosyl)-5-formamido-4-imidazolecarboxamide (R01127, EC 3.5.4.10). Catalysed by phosphoribosylaminoimidazolecarboxamide formyltransferase / IMP cyclohydrolase: purH (BM45_2524).
  IMP <=> Xanthosine 5'-phosphate. IMP + NAD+ + H2O <=> Xanthosine 5'-phosphate + NADH + H+ (R01130, EC 1.1.1.205). Catalysed by IMP dehydrogenase: guaB (BM45_1390).
  Xanthosine 5'-phosphate <=> Xanthine. Xanthosine 5'-phosphate + Diphosphate <=> Xanthine + 5-Phospho-alpha-D-ribose 1-diphosphate (R02142, EC 2.4.2.8). Catalysed by hypoxanthine phosphoribosyltransferase: BM45_2677.
  Xanthosine 5'-phosphate <=> Xanthosine. Xanthosine 5'-phosphate + H2O <=> Xanthosine + Orthophosphate (R02719, EC 3.1.3.5). Catalysed by 5'/3'-nucleotidase: surE (BM45_1543).
  L-Asparagine <=> L-Aspartate. L-Asparagine + H2O <=> L-Aspartate + Ammonia (R00485, EC 3.5.1.1). Catalysed by L-asparaginase: BM45_1490; L-asparaginase / beta-aspartyl-peptidase: BM45_3571.
  Sulfate <=> Adenylyl sulfate. ATP + Sulfate <=> Diphosphate + Adenylyl sulfate (R00529, EC 2.7.7.4). Catalysed by sulfate adenylyltransferase subunit 1: cysN (BM45_1081); sulfate adenylyltransferase subunit 2: cysD (BM45_1080), cysD (BM45_1300).
  L-Asparagine <=> L-Aspartate. ATP + L-Aspartate + L-Glutamine + H2O <=> AMP + Diphosphate + L-Asparagine + L-Glutamate (R00578, EC 6.3.5.4). Catalysed by asparagine synthase (glutamine-hydrolysing): asnB (BM45_3702), asnB (BM45_4602), asnB (BM45_556).
  N-Acetylornithine <=> L-Ornithine. N-Acetylornithine + H2O <=> Acetate + L-Ornithine (R00669, EC 3.5.1.16). Catalysed by acetylornithine deacetylase: argE (BM45_1417).
  Ethanol <=> Acetaldehyde. Ethanol + NADP+ <=> Acetaldehyde + NADPH + H+ (R00746, EC 1.1.1.2). Catalysed by alcohol dehydrogenase (NADP+): BM45_391.
  Ethanol <=> Acetaldehyde. Ethanol + NAD+ <=> Acetaldehyde + NADH + H+ (R00754, EC 1.1.1.1). Catalysed by S-(hydroxymethyl)glutathione dehydrogenase / alcohol dehydrogenase: BM45_642.
  5-Phosphoribosylamine <=> 5-Phospho-alpha-D-ribose 1-diphosphate. 5-Phosphoribosylamine + Diphosphate + L-Glutamate <=> L-Glutamine + 5-Phospho-alpha-D-ribose 1-diphosphate + H2O (R01072, EC 2.4.2.14). Catalysed by amidophosphoribosyltransferase: purF (BM45_4066).
  L-Leucine <=> 4-Methyl-2-oxopentanoate. L-Leucine + 2-Oxoglutarate <=> 4-Methyl-2-oxopentanoate + L-Glutamate (R01090, EC 2.6.1.42). Catalysed by branched-chain amino acid aminotransferase: ilvE.
  Butanoyl-CoA <=> Crotonoyl-CoA. Butanoyl-CoA + NAD+ <=> Crotonoyl-CoA + NADH + H+ (R01171, EC 1.3.1.44). Catalysed by enoyl-[acyl-carrier protein] reductase / trans-2-enoyl-CoA reductase (NAD+): BM45_1931.
  Butanoyl-CoA <=> Crotonoyl-CoA. Butanoyl-CoA + FAD <=> FADH2 + Crotonoyl-CoA (R01175, EC 1.3.8.7). Catalysed by acyl-CoA dehydrogenase: BM45_2141, BM45_2836, BM45_400, BM45_4279.
  alpha-D-Glucose <=> beta-D-Glucose (R01602, EC 5.1.3.3). Catalysed by aldose 1-epimerase: BM45_2643.
  beta-D-Glucose <=> beta-D-Glucose 6-phosphate. ATP + beta-D-Glucose <=> ADP + beta-D-Glucose 6-phosphate (R01600, EC 2.7.1.2). Catalysed by glucokinase: glk.
  Apo-[acyl-carrier protein] <=> Acyl-carrier protein. CoA + Apo-[acyl-carrier protein] <=> Adenosine 3',5'-bisphosphate + Acyl-carrier protein (R01625, EC 2.7.8.7). Catalysed by holo-[acyl-carrier protein] synthase: acpS (BM45_975).
  alpha-D-Glucose <=> alpha-D-Glucose 6-phosphate. ATP + alpha-D-Glucose <=> ADP + alpha-D-Glucose 6-phosphate (R01786, EC 2.7.1.2). Catalysed by glucokinase: glk.
  (S)-3-Hydroxybutanoyl-CoA <=> Acetoacetyl-CoA. (S)-3-Hydroxybutanoyl-CoA + NAD+ <=> Acetoacetyl-CoA + NADH + H+ (R01975, EC 1.1.1.35). Catalysed by 3-hydroxyacyl-CoA dehydrogenase / enoyl-CoA hydratase / 3-hydroxybutyryl-CoA epimerase: BM45_54.
  N-Acetylornithine <=> N-Acetyl-L-glutamate 5-semialdehyde. N-Acetylornithine + 2-Oxoglutarate <=> N-Acetyl-L-glutamate 5-semialdehyde + L-Glutamate (R02283, EC 2.6.1.11). Catalysed by acetylornithine/N-succinyldiaminopimelate aminotransferase: BM45_1072, argD (BM45_2292).
  Prunasin <=> Mandelonitrile. Prunasin + H2O <=> Mandelonitrile + D-Glucose (R02558, EC 3.2.1.21). Catalysed by beta-glucosidase: BM45_4025, BM45_4026.
  Prunasin <=> Amygdalin. Prunasin + D-Glucose <=> Amygdalin + H2O (R02985, EC 3.2.1.21). Catalysed by beta-glucosidase: BM45_4025, BM45_4026.
  (S)-3-Hydroxybutanoyl-CoA <=> Crotonoyl-CoA. (S)-3-Hydroxybutanoyl-CoA <=> Crotonoyl-CoA + H2O (R03026, EC 4.2.1.17). Catalysed by enoyl-CoA hydratase: BM45_4862; 3-hydroxyacyl-CoA dehydrogenase / enoyl-CoA hydratase / 3-hydroxybutyryl-CoA epimerase: BM45_54.
  (S)-2-Methylbutanoyl-CoA <=> 2-Methylbut-2-enoyl-CoA. (S)-2-Methylbutanoyl-CoA + Acceptor <=> 2-Methylbut-2-enoyl-CoA + Reduced acceptor (R03172, EC 1.3.8.7). Catalysed by acyl-CoA dehydrogenase: BM45_2141, BM45_2836, BM45_400, BM45_4279.
  Links (S)-2-Methylbutanoyl-CoA and CoA. (S)-2-Methylbutanoyl-CoA + Enzyme N6-(dihydrolipoyl)lysine <=> CoA + [Dihydrolipoyllysine-residue (2-methylpropanoyl)transferase] S-(2-methylbutanoyl)dihydrolipoyllysine (R03174, EC 2.3.1.168). Catalysed by 2-oxoisovalerate dehydrogenase E2 component (dihydrolipoyl transacylase): bkdB (BM45_4523).
  (S,S)-Butane-2,3-diol <=> (S)-Acetoin. (S,S)-Butane-2,3-diol + NAD+ <=> (S)-Acetoin + NADH + H+ (R03707, EC 1.1.1.76). Catalysed by meso-butanediol dehydrogenase / (S,S)-butanediol dehydrogenase / diacetyl reductase: BM45_63.
  5-Phosphoribosylamine <=> 5'-Phosphoribosylglycinamide. ATP + 5-Phosphoribosylamine + Glycine <=> ADP + Orthophosphate + 5'-Phosphoribosylglycinamide (R04144, EC 6.3.4.13). Catalysed by phosphoribosylamine---glycine ligase: purD (BM45_2216).
  5'-Phosphoribosylglycinamide <=> 5'-Phosphoribosyl-N-formylglycinamide. 10-Formyltetrahydrofolate + 5'-Phosphoribosylglycinamide <=> Tetrahydrofolate + 5'-Phosphoribosyl-N-formylglycinamide (R04325, EC 2.1.2.2). Catalysed by phosphoribosylglycinamide formyltransferase 1: purN (BM45_2426).
  5'-Phosphoribosyl-N-formylglycinamide <=> 2-(Formamido)-N1-(5'-phosphoribosyl)acetamidine. ATP + 5'-Phosphoribosyl-N-formylglycinamide + L-Glutamine + H2O <=> ADP + Orthophosphate + 2-(Formamido)-N1-(5'-phosphoribosyl)acetamidine + L-Glutamate (R04463, EC 6.3.5.3). Catalysed by phosphoribosylformylglycinamidine synthase: purL (BM45_1458).
  2-(Formamido)-N1-(5'-phosphoribosyl)acetamidine <=> Aminoimidazole ribotide. ATP + 2-(Formamido)-N1-(5'-phosphoribosyl)acetamidine <=> ADP + Orthophosphate + Aminoimidazole ribotide (R04208, EC 6.3.3.1). Catalysed by phosphoribosylformylglycinamidine cyclo-ligase: purM (BM45_2484).
  Aminoimidazole ribotide <=> 5-Carboxyamino-1-(5-phospho-D-ribosyl)imidazole. ATP + Aminoimidazole ribotide + HCO3- <=> ADP + Orthophosphate + 5-Carboxyamino-1-(5-phospho-D-ribosyl)imidazole (R07404, EC 6.3.4.18). Catalysed by 5-(carboxyamino)imidazole ribonucleotide synthase: purK (BM45_617).
  5-Carboxyamino-1-(5-phospho-D-ribosyl)imidazole <=> 1-(5-Phospho-D-ribosyl)-5-amino-4-imidazolecarboxylate (R07405, EC 5.4.99.18). Catalysed by 5-(carboxyamino)imidazole ribonucleotide mutase: purE (BM45_616).
  1-(5-Phospho-D-ribosyl)-5-amino-4-imidazolecarboxylate <=> 1-(5'-Phosphoribosyl)-5-amino-4-(N-succinocarboxamide)-imidazole. ATP + 1-(5-Phospho-D-ribosyl)-5-amino-4-imidazolecarboxylate + L-Aspartate <=> ADP + Orthophosphate + 1-(5'-Phosphoribosyl)-5-amino-4-(N-succinocarboxamide)-imidazole (R04591, EC 6.3.2.6). Catalysed by phosphoribosylaminoimidazole-succinocarboxamide synthase: purC (BM45_615).
  1-(5'-Phosphoribosyl)-5-amino-4-(N-succinocarboxamide)-imidazole <=> 1-(5'-Phosphoribosyl)-5-amino-4-imidazolecarboxamide. 1-(5'-Phosphoribosyl)-5-amino-4-(N-succinocarboxamide)-imidazole <=> Fumarate + 1-(5'-Phosphoribosyl)-5-amino-4-imidazolecarboxamide (R04559, EC 4.3.2.2). Catalysed by adenylosuccinate lyase: purB (BM45_2603).
  1-(5'-Phosphoribosyl)-5-amino-4-imidazolecarboxamide <=> 1-(5'-Phosphoribosyl)-5-formamido-4-imidazolecarboxamide. 10-Formyltetrahydrofolate + 1-(5'-Phosphoribosyl)-5-amino-4-imidazolecarboxamide <=> Tetrahydrofolate + 1-(5'-Phosphoribosyl)-5-formamido-4-imidazolecarboxamide (R04560, EC 2.1.2.3). Catalysed by phosphoribosylaminoimidazolecarboxamide formyltransferase / IMP cyclohydrolase: purH.
  5'-Phosphoribosylglycinamide <=> 5'-Phosphoribosyl-N-formylglycinamide. Formate + ATP + 5'-Phosphoribosylglycinamide <=> ADP + Orthophosphate + 5'-Phosphoribosyl-N-formylglycinamide (R06974, EC 6.3.1.21). Catalysed by phosphoribosylglycinamide formyltransferase 2: purT (BM45_2248).
  (2S,3S)-3-Hydroxy-2-methylbutanoyl-CoA <=> 2-Methylacetoacetyl-CoA. (2S,3S)-3-Hydroxy-2-methylbutanoyl-CoA + NAD+ <=> 2-Methylacetoacetyl-CoA + NADH + H+ (R04203, EC 1.1.1.35). Catalysed by 3-hydroxyacyl-CoA dehydrogenase / enoyl-CoA hydratase / 3-hydroxybutyryl-CoA epimerase: BM45_54.
  (2S,3S)-3-Hydroxy-2-methylbutanoyl-CoA <=> 2-Methylbut-2-enoyl-CoA. (2S,3S)-3-Hydroxy-2-methylbutanoyl-CoA <=> 2-Methylbut-2-enoyl-CoA + H2O (R04204, EC 4.2.1.17). Catalysed by enoyl-CoA hydratase: BM45_4862; 3-hydroxyacyl-CoA dehydrogenase / enoyl-CoA hydratase / 3-hydroxybutyryl-CoA epimerase: BM45_54.
  2-Octaprenyl-6-methoxy-1,4-benzoquinone <=> 2-Octaprenyl-3-methyl-6-methoxy-1,4-benzoquinone. 2-Octaprenyl-6-methoxy-1,4-benzoquinone + S-Adenosyl-L-methionine <=> 2-Octaprenyl-3-methyl-6-methoxy-1,4-benzoquinone + S-Adenosyl-L-homocysteine (R04990). Catalysed by demethylmenaquinone methyltransferase / 2-methoxy-6-polyprenyl-1,4-benzoquinol methylase: BM45_511.
  2-Octaprenyl-3-methyl-5-hydroxy-6-methoxy-1,4-benzoquinone <=> Ubiquinone-8. 2-Octaprenyl-3-methyl-5-hydroxy-6-methoxy-1,4-benzoquinone + S-Adenosyl-L-methionine <=> Ubiquinone-8 + S-Adenosyl-L-homocysteine (R05614, EC 2.1.1.64). Catalysed by 2-polyprenyl-6-hydroxyphenyl methylase / 3-demethylubiquinone-9 3-methyltransferase: ubiG.
  Diplopterol <=> Squalene. Squalene + H2O <=> Diplopterol (R07323, EC 4.2.1.129). Catalysed by squalene-hopene/tetraprenyl-beta-curcumene cyclase: shc (BM45_4450).
  dTDP-6-deoxy-beta-L-talose <=> dTDP-L-rhamnose (R10279, EC 5.1.3.25). Catalysed by dTDP-L-rhamnose 4-epimerase: BM45_919.
  meso-2,3-Butanediol <=> (R)-Acetoin. meso-2,3-Butanediol + NAD+ <=> (R)-Acetoin + NADH + H+ (R10505, EC 1.1.1.-). Catalysed by meso-butanediol dehydrogenase / (S,S)-butanediol dehydrogenase / diacetyl reductase: BM45_63.
  UDP-glucose <=> D-Glucose 1-phosphate. UTP + D-Glucose 1-phosphate <=> Diphosphate + UDP-glucose (R00289, EC 2.7.7.9). Catalysed by UTP--glucose-1-phosphate uridylyltransferase: galU (BM45_1888), galU (BM45_4054).
  D-Fructose <=> D-Fructose 6-phosphate. ATP + D-Fructose <=> ADP + D-Fructose 6-phosphate (R00760, EC 2.7.1.4). Catalysed by fructokinase: BM45_251, BM45_649.
  UDP-glucose <=> alpha,alpha'-Trehalose 6-phosphate. UDP-glucose + alpha-D-Glucose 6-phosphate <=> UDP + alpha,alpha'-Trehalose 6-phosphate (R02737, EC 2.4.1.15). Catalysed by trehalose 6-phosphate synthase: otsA (BM45_1163), otsA (BM45_993).
  alpha,alpha'-Trehalose 6-phosphate <=> alpha,alpha-Trehalose. alpha,alpha'-Trehalose 6-phosphate + H2O <=> alpha,alpha-Trehalose + Orthophosphate (R02778, EC 3.1.3.12). Catalysed by trehalose 6-phosphate phosphatase: otsB (BM45_992).
  (S)-3-Methyl-2-oxopentanoic acid + Enzyme N6-(lipoyl)lysine <=> [Dihydrolipoyllysine-residue (2-methylpropanoyl)transferase] S-(2-methylbutanoyl)dihydrolipoyllysine + CO2 (R04225, EC 1.2.4.4). Catalysed by 2-oxoisovalerate dehydrogenase E1 component subunit alpha: bkdA1 (BM45_4521); 2-oxoisovalerate dehydrogenase E1 component subunit beta: bkdA2 (BM45_4522).
  Prephytoene diphosphate <=> all-trans-Phytoene + Diphosphate (R07270, EC 2.5.1.32). Catalysed by 15-cis-phytoene synthase: hpnD.
  Enzyme N6-(dihydrolipoyl)lysine + NAD+ <=> Enzyme N6-(lipoyl)lysine + NADH + H+ (R07618, EC 1.8.1.4). Catalysed by dihydrolipoyl dehydrogenase: lpdA.
  (2E)-3-(4-Hydroxyphenyl)-2-isocyanoprop-2-enoate <=> Paerucumarin (R12884). Catalysed by paerucumarin biosynthesis protein PvcC: BM45_4601.

Other genes on the map
  plsX (BM45_957): fatty acid/phospholipid synthesis protein PlsX [K03621; EC 2.3.1.274]
  BM45_648: short chain dehydrogenase family protein [K08261; EC 1.1.99.21, 1.1.99.22]
  BM45_1763: FAD-NAD(P)-binding family protein [K10531; EC 1.14.13.195, 1.14.13.196]
  aguB (BM45_455): N-carbamoylputrescine amidase [K12251; EC 3.5.1.53]
  BM45_4600: taurine catabolism dioxygenase TauD, TfdA family protein [K22874; EC 1.14.20.9, 1.14.20.10]
  pvcA (BM45_4599): paerucumarin biosynthesis protein PvcA [K22952; EC 4.1.99.24]
  BM45_1048: SCP-2 sterol transfer family protein [K24843]

Name of this pathway: Biosynthesis of secondary metabolites - Burkholderia mallei 2002734299
KEGG pathway bmab01110

Modules complete in this genome
  Valine/isoleucine biosynthesis, pyruvate => valine / 2-oxobutanoate => isoleucine (M00019)
  Shikimate pathway, phosphoenolpyruvate + erythrose-4P => chorismate (M00022)
  Tryptophan biosynthesis, chorismate => tryptophan (M00023)
  Phenylalanine biosynthesis, chorismate => phenylpyruvate => phenylalanine (M00024)
  Histidine biosynthesis, PRPP => histidine (M00026)
  Glyoxylate cycle (M00012)
  Ubiquinone biosynthesis, prokaryotes, chorismate (+ polyprenyl-PP) => ubiquinol (M00117)
  Pantothenate biosynthesis, valine/L-aspartate => pantothenate (M00119)
  Threonine biosynthesis, aspartate => homoserine => threonine (M00018)
  Heme biosynthesis, plants and bacteria, glutamate => heme (M00121)
  Leucine biosynthesis, 2-oxoisovalerate => 2-oxoisocaproate (M00432)
  dTDP-L-Rha biosynthesis, Glc-1P => dTDP-L-Rha (M00793)
  Ubiquinone biosynthesis, O2-independent, prokaryotes, chorismate (+ polyprenyl-PP) => ubiquinol (M00989)
